One subsystem of Path2Models BMID000000141700, a genome-scale metabolic model of Lactobacillus amylovorus (strain GRL 1112): 3 reactions and 8 genes.
The model assigns no subsystems; reactions are grouped by the KEGG pathway of their KEGG reaction, so a group may be only a fragment of its pathway. Arrows are two-way because the pipeline did not curate directions.

reaction | equation | compartment | EC | gene rule | PMID
5,10-Methylenetetrahydrofolate:glycine hydroxymethyltransferase | (6R)-5,10-methylenetetrahydrofolate + H2O + glycine ⇌ L-serine + (6S)-5,6,7,8-tetrahydrofolate | intracellular | 2.1.2.1 | LA2_01390 or MetaCyc_GI0Z_279_MONOMER | -
L-aspartate:ammonia ligase (AMP-forming) | H(+) + diphosphate(3-) + AMP + L-asparagine zwitterion ⇌ NH4(+) + ATP + L-aspartate(1-) | intracellular | 6.3.1.1, 6.3.5.4 | LA2_10375 or LA2_00860 or LA2_09460 or MetaCyc_GI0Z_173_MONOMER or MetaCyc_GI0Z_2045_MONOMER | -
L-Asparagine amidohydrolase | NH4(+) + L-aspartate(1-) ⇌ L-asparagine zwitterion + H2O | intracellular | 3.5.1.1, 3.5.1.38, 3.5.5.4 | LA2_09460 or LA2_00860 or LA2_10375 or MetaCyc_GI0Z_1866_MONOMER | -

Subsystem: Cyanoamino acid metabolism